Toluene degradation in Alicycliphilus denitrificans (strain JCM 14587 / BC)
Subsystem of Path2Models BMID000000140473, a genome-scale metabolic model of Alicycliphilus denitrificans (strain JCM 14587 / BC). It holds 11 reactions and 40 genes.
The model assigns no subsystems; reactions are grouped by the KEGG pathway of their KEGG reaction, so a group may be only a fragment of its pathway. Arrows are two-way because the pipeline did not curate directions.

reaction | equation | compartment | EC | gene rule | PMID
MNXR59822_i: 4-Methylmuconolactone lyase (decyclizing) | H(+) + 3-methyl-cis,cis-muconate <-> 4-carboxylatomethyl-4-methylbut-2-en-1,4-olide(1-) | intracellular | 5.5.1.1, 5.5.1.7 | Alide_2651 | -
MNXR59821_i: 4-Methylcatechol:oxygen 1,2-oxidoreductase(decyclizing) | 2 H(+) + 3-methyl-cis,cis-muconate <-> dioxygen + 4-methylcatechol | intracellular | 1.13.11.1 | Alide_2650 | -
MNXR15356_i: Toluene,NADPH:oxogen oxidoreductase (2-hydroxylating) | H2O + NADP(+) + o-cresol <-> H(+) + dioxygen + NADPH + toluene | intracellular | 1.14.13.- | Alide_0323 or Alide_0324 or Alide_0325 or Alide_0326 or Alide_0327 or Alide_0328 | -
MNXR15381_i: o-Cresol,NADPH:oxogen oxidoreductase (2-hydroxylating) | H(+) + dioxygen + o-cresol + NADPH <-> 3-methylcatechol + H2O + NADP(+) | intracellular | 1.14.13.- | Alide_0323 or Alide_0324 or Alide_0325 or Alide_0326 or Alide_0327 or Alide_0328 | -
MNXR15357_i: Toluene,NADPH:oxogen oxidoreductase (3-hydroxylating) | H2O + 3-phenylphenol + NADP(+) <-> H(+) + dioxygen + NADPH + toluene | intracellular | 1.14.13.- | Alide_1999 | -
MNXR58015_i: dienelactone hydrolase | H2O + 3-Chloro-2-methyldienelactone <-> H(+) + 3-chloro-2-methyl-maleylacetate | intracellular | 3.1.1.45 | Alide_0393 or Alide_1303 | -
MNXR10797_i: dienelactone hydrolase | H2O + 2-chloro-5-methyl-dienelactone <-> H(+) + 2-chloro-5-methyl-maleylacetate | intracellular | 3.1.1.-, 3.1.1.45 | Alide_0393 or Alide_1303 | -
MNXR61069_i: muconate cycloisomerase | H(+) + 3-methyl-cis,cis-muconate <-> 4-carboxylatomethyl-3-methylbut-2-en-1,4-olide(1-) | intracellular | 5.5.1.1 | Alide_2651 | -
MNXR18705_i: 3-methyl-5-oxo-2,5-dihydrofuran-2-acetate delta3-delat2-isomerase | 4-carboxylatomethyl-3-methylbut-2-en-1,4-olide(1-) <-> 4-methyl-3-oxoadipate-enol-lactone | intracellular | 5.3.3.-, 5.3.3.4, 5.5.1.- | MetaCyc_GHGY_2685_MONOMER | -
MNXR18706_i: R09226 | H2O + 4-methyl-3-oxoadipate-enol-lactone <-> H(+) + 4-methyl-3-oxoadipate | intracellular | 3.1.1.-, 3.1.1.24 | MetaCyc_GHGY_2686_MONOMER | -
MNXR16220_i: R05599 | H2O + (E)-2-benzylidenesuccinyl-CoA(5-) <-> 2-carboxymethyl-3-hydroxyphenylpropionyl-CoA | intracellular | 4.2.1.- | MetaCyc_GHGY_6_MONOMER or MetaCyc_GHGY_27_MONOMER or MetaCyc_GHGY_94_MONOMER or MetaCyc_GHGY_166_MONOMER or MetaCyc_GHGY_191_MONOMER or MetaCyc_GHGY_686_MONOMER or MetaCyc_GHGY_1315_MONOMER or MetaCyc_GHGY_1804_MONOMER or MetaCyc_GHGY_1975_MONOMER or MetaCyc_GHGY_2355_MONOMER or MetaCyc_GHGY_2396_MONOMER or MetaCyc_GHGY_2442_MONOMER or MetaCyc_GHGY_2921_MONOMER or MetaCyc_GHGY_2928_MONOMER or MetaCyc_GHGY_2952_MONOMER or MetaCyc_GHGY_2992_MONOMER or MetaCyc_GHGY_3017_MONOMER or MetaCyc_GHGY_3334_MONOMER or MetaCyc_GHGY_3339_MONOMER or MetaCyc_GHGY_3346_MONOMER or MetaCyc_GHGY_3384_MONOMER or MetaCyc_GHGY_3577_MONOMER or MetaCyc_GHGY_3705_MONOMER or MetaCyc_GHGY_3813_MONOMER or MetaCyc_GHGY_3853_MONOMER or MetaCyc_GHGY_3973_MONOMER or MetaCyc_GHGY_4226_MONOMER | -